De Novo Triacylglycerol Biosynthesis TG(22:0/i-24:0/8:0) (SMP0036809, PW037711)

Organism: Homo sapiens
Category: Metabolic

Reactions and transport:
1. NADH + Dihydroxyacetone phosphate + Hydrogen Ion => NAD + Glycerol 3-phosphate; enzyme: Glycerol-3-phosphate dehydrogenase [NAD(+)], cytoplasmic (GPD1)
2. Docosanoyl-CoA + Glycerol 3-phosphate => Coenzyme A + LPA(22:0/0:0); enzyme: Glycerol-3-phosphate acyltransferase 1, mitochondrial (GPAM)
3. Isotetracosanoyl-CoA + LPA(22:0/0:0) => Coenzyme A + PA(22:0/i-24:0); enzyme: 1-acyl-sn-glycerol-3-phosphate acyltransferase alpha (AGPAT1)
4. Water + PA(22:0/i-24:0) => DG(22:0/i-24:0/0:0) + Phosphate; enzyme: Phosphatidate phosphatase LPIN1 (LPIN1)
5. DG(22:0/i-24:0/0:0) + Octanoyl-CoA => TG(22:0/i-24:0/8:0) + Coenzyme A; enzyme: Diacylglycerol O-acyltransferase 1 (DGAT1)

Linked pathways:
Glycolysis via Dihydroxyacetone phosphate

Proteins:
Glycerol-3-phosphate acyltransferase 1, mitochondrial (GPAM, Q9HCL2); Glycerol-3-phosphate dehydrogenase [NAD(+)], cytoplasmic (GPD1, P21695); 1-acyl-sn-glycerol-3-phosphate acyltransferase alpha (AGPAT1, Q99943); Diacylglycerol O-acyltransferase 1 (DGAT1, O75907); Phosphatidate phosphatase LPIN1 (LPIN1, Q14693)

Metabolites:
Coenzyme A; DG(22:0/i-24:0/0:0); Dihydroxyacetone phosphate; Docosanoyl-CoA; Glycerol 3-phosphate; Hydrogen Ion; Isotetracosanoyl-CoA; LPA(22:0/0:0); NAD; NADH; Octanoyl-CoA; PA(22:0/i-24:0); Phosphate; TG(22:0/i-24:0/8:0); Water

Summary:
A triglyceride (TG, triacylglycerol, TAG, or triacylglyceride) is an ester derived from glycerol and three fatty acids. Triglycerides are the main constituents of body fat in humans and other animals, as well as vegetable fat. They are also present in the blood to enable the bidirectional transference of adipose fat and blood glucose from the liver, and are a major component of human skin oils. (Wikipedia) De novo biosynthesis of triglycerides is also known as the phosphatidic acid pathway, and it is mainly associated with the liver and adipose tissue. All membrane-localized enzymes are coloured dark green in the image. First, dihydroxyacetone phosphate (or glycerone phosphate) from glycolysis is used by the cytosolic enzyme glycerol-3-phosphate dehydrogenase [NAD(+)] to synthesize sn-glycerol 3-phosphate. Second, the mitochondrial outer membrane enzyme glycerol-3-phosphate acyltransferase esterifies an acyl-group to the sn-1 position of sn-glycerol 3-phosphate to form 1-acyl-sn-glycerol 3-phosphate (lysophosphatidic acid or LPA). The next three steps are localized to the endoplasmic reticulum membrane. The enzyme 1-acyl-sn-glycerol-3-phosphate acyltransferase converts LPA into phosphatidic acid (1,2-diacyl-sn-glycerol 3-phosphate) by esterifying an acyl-group to the sn-2 position of the glycerol backbone. Next, magnesium-dependent phosphatidate phosphatase catalyzes the conversion of phosphatidic acid into diacylglycerol. Last, the enzyme diacylglycerol O-acyltransferase synthesizes triacylglycerol from diacylglycerol and a fatty acyl-CoA.

References:
PMID 18238778, PMID 21873652, PMID 16214399, PMID 8944226, PMID 24549054, PMID 7772607, PMID 14702039, PMID 17974005